iTO977_v1.01_cobra (biosustain/cameo): Reactions with no subsystem (part 4 of 5)
Organism: Saccharomyces cerevisiae S288C
1000 reactions and 806 genes.

reaction | equation | compartment | EC | gene rule | PMID
Inositol-1,4,5-trisphosphate 5-phosphatase 3 | 1-phosphatidyl-1D-myo-inositol 4,5-bisphosphates_C11H19O19P3R2 -> 1-phosphatidyl-1D-myo-inositol 4-phosphates_C11H18O16P2R2 + phosphate_H3O4P | cytoplasm | - | INP51 [YIL002C] or INP52 [YNL106C] or INP54 [YOL065C] or INP53 [YOR109W] | -
1-phosphatidylinositol-4,5-bisphosphate phosphodiesterase 1 | 1-phosphatidyl-1D-myo-inositol 4,5-bisphosphates_C11H19O19P3R2 -> 1D-myo-Inositol 1,4,5-trisphosphate_C6H15O15P3 + diglycerides_C5H6O5R2 | cytoplasm | - | PLC1 [YPL268W] | -
inositol-1,4,5-triphosphate 6-kinase, nucleus | 1D-myo-Inositol 1,4,5-trisphosphate_C6H15O15P3 + ATP_C10H16N5O13P3 -> 1D-myo-Inositol 1,4,5,6-tetrakisphosphate_C6H16O18P4 + ADP_C10H15N5O10P2 | cytoplasm | - | ARG82 [YDR173C] | - Closed in the default model.
inositol-1,4,5,6- tetrakisphosphate 3-kinase, nucleus | 1D-myo-Inositol 1,4,5,6-tetrakisphosphate_C6H16O18P4 + ATP_C10H16N5O13P3 -> 1D-myo-Inositol 1,3,4,5,6-pentakisphosphate_C6H17O21P5 + ADP_C10H15N5O10P2 | cytoplasm | - | ARG82 [YDR173C] | - Closed in the default model.
inositol-1,4,5-trisphosphate 3-kinase, nucleus | 1D-myo-Inositol 1,4,5-trisphosphate_C6H15O15P3 + ATP[Nucleus]_C10H16N5O13P3 -> 1D-myo-Inositol 1,3,4,5-tetrakisphosphate_C6H16O18P4 + ADP_C10H15N5O10P2 | cytoplasm | - | ARG82 [YDR173C] | - Closed in the default model.
inositol-1,3,4,5-triphosphate 6-kinase, nucleus | 1D-myo-Inositol 1,3,4,5-tetrakisphosphate_C6H16O18P4 + ATP_C10H16N5O13P3 -> 1D-myo-Inositol 1,3,4,5,6-pentakisphosphate_C6H17O21P5 + ADP_C10H15N5O10P2 | cytoplasm | - | KCS1 [YDR017C] or ARG82 [YDR173C] | - Closed in the default model.
Inositol phosphosphingolipids phospholipase C | diglycerides_C5H6O5R2 + inositol-phosphoryl-P-ceramide -> 1-phosphatidyl-P-myo-inositol + P-ceramide | cytoplasm | - | ISC1 [YER019W] | -
Phospholipid:diacylglycerol acyltransferase | diglycerides_C5H6O5R2 + phosphatidylcholines_C10H19NO8PR2 -> glycerophosphatidylcholine + triglycerides_C6H5O6R3 | cytoplasm | - | LRO1 [YNR008W] | -
Glycerophosphodiester phosphodiesterase GDE1 | glycerophosphatidylcholine -> choline_C5H14NO + sn-glycerol 3-phosphate_C3H9O6P | cytoplasm | - | GDE1 [YPL110C] | -
Choline kinase | ATP_C10H16N5O13P3 + choline_C5H14NO -> ADP_C10H15N5O10P2 + choline phosphate_C5H14NO4P | cytoplasm | - | CKI1 [YLR133W] | -
Glycerol-3-phosphate O-acyltransferase 2 | acyl CoAs + sn-glycerol 3-phosphate_C3H9O6P -> acyl-sn-glycerol 3-phosphates_C4H8O7PR + coenzyme A_C21H36N7O16P3S | cytoplasm | - | GPT2 [YKR067W] | -
Glycerol-3-phosphate O-acyltransferase 1 | acyl CoAs + acyl-sn-glycerol 3-phosphates_C4H8O7PR -> coenzyme A_C21H36N7O16P3S + sn-glycerol 3-phosphate_C3H9O6P | cytoplasm | - | SCT1 [YBL011W] | -
(DL)-glycerol-3-phosphatase 2 | sn-glycerol 3-phosphate_C3H9O6P -> glycerol_C3H8O3 + phosphate_H3O4P | cytoplasm | - | GPP2 [YER062C] or GPP1 [YIL053W] | -
Glycerol kinase | ATP_C10H16N5O13P3 + glycerol_C3H8O3 -> ADP_C10H15N5O10P2 + sn-glycerol 3-phosphate_C3H9O6P | cytoplasm | - | GUT1 [YHL032C] | -
Alpha-galactosidase | 3-O-beta-D-galactosyl-sn-glycerol_C9H18O8 <-> D-galactose_C6H12O6 + glycerol_C3H8O3 | cytoplasm | - | YBR184W | -
Galactokinase | ATP_C10H16N5O13P3 + D-galactose_C6H12O6 -> ADP_C10H15N5O10P2 + D-galactose 1-phosphate_C6H13O9P | cytoplasm | - | GAL1 [YBR020W] | -
Alpha-galactosidase | 1-alpha-D-galactosyl-myo-inositol_C12H22O11 <-> D-galactose_C6H12O6 + myo-inositol_C6H12O6 | cytoplasm | - | YBR184W | -
Alpha-galactosidase | epimelibiose_C12H22O11 <-> D-galactose_C6H12O6 + alpha-D-mannose_C6H12O6 | cytoplasm | - | YBR184W | -
Alpha-galactosidase | melibiitol_C12H24O11 <-> D-galactose_C6H12O6 + D-sorbitol_C6H14O6 | cytoplasm | - | YBR184W | -
Glucokinase GLK1 | ATP_C10H16N5O13P3 + alpha-D-mannose_C6H12O6 -> ADP_C10H15N5O10P2 + D-mannose 6-phosphate_C6H13O9P | cytoplasm | - | GLK1 [YCL040W] or HXK1 [YFR053C] or HXK2 [YGL253W] | -
Phosphomannomutase | D-mannose 6-phosphate_C6H13O9P <-> D-mannose 1-phosphate_C6H13O9P | cytoplasm | - | SEC53 [YFL045C] | -
Mannose-1-phosphate guanyltransferase | D-mannose 1-phosphate_C6H13O9P + GTP_C10H16N5O14P3 -> GDP-mannose_C16H25N5O16P2 + diphosphate_H4O7P2 | cytoplasm | - | PSA1 [YDL055C] | -
Mannosyl phosphorylinositol ceramide synthase regulatory protein CSG2 | GDP-mannose_C16H25N5O16P2 + inositol-phosphoryl-D-ceramide -> mannose-inositol-P-D-ceramide | cytoplasm | - | CSG2 [YBR036C] or CSH1 [YBR161W] or SUR1 [YPL057C] | -
Mannosyl phosphorylinositol ceramide synthase regulatory protein CSG2 | GDP-mannose_C16H25N5O16P2 + inositol-phosphoryl-P-ceramide -> mannose-inositol-P-P-ceramide | cytoplasm | - | CSG2 [YBR036C] or CSH1 [YBR161W] or SUR1 [YPL057C] | -
Alpha-1,2 mannosyltransferase KTR1 | 2 GDP-mannose_C16H25N5O16P2 + beta-D-mannosyldiacetylchitobiosyldiphosphodolichol_C37H66N2O22P2 -> 2 GDP_C10H15N5O11P2 + alpha-D-mannosyl-beta-D-mannosyl-diacetylchitobiosyldiphosphodolichol_C53H92N2O27P2 | cytoplasm | - | KTR4 [YBR199W] or KTR3 [YBR205W] or KRE2 [YDR483W] or YUR1 [YJL139C] or KTR2 [YKR061W] or KTR5 [YNL029C] or KTR1 [YOR099W] or KTR6 [YPL053C] | -
Probable 1-acyl-sn-glycerol-3-phosphate acyltransferase | acyl CoAs + acyl-sn-glycerol 3-phosphates_C4H8O7PR -> coenzyme A_C21H36N7O16P3S + phosphatidate_C5H7O8PR2 | cytoplasm | - | SLC1 [YDL052C] | -
Diacylglycerol pyrophosphate phosphatase 1 | phosphatidate_C5H7O8PR2 -> diglycerides_C5H6O5R2 + phosphate_H3O4P | cytoplasm | - | DPP1 [YDR284C] | -
Lyso-phosphatidylcholine acyltransferase acyltransferase, yeast-specific | acyl CoAs + glycerophosphatidylcholine -> coenzyme A_C21H36N7O16P3S + phosphatidylcholines_C10H19NO8PR2 | cytoplasm | - | TAZ1 [YPR140W] | -
Lysophospholipase NTE1 | phosphatidylcholines_C10H19NO8PR2 -> acyl acids + glycerophosphatidylcholine | cytoplasm | - | NTE1 [YML059C] | -
Phospholipase D1 | phosphatidylcholines_C10H19NO8PR2 -> choline_C5H14NO + phosphatidate_C5H7O8PR2 | cytoplasm | - | SPO14 [YKR031C] | -
Sporulation-specific protein 22 | 2 phosphatidylcholines_C10H19NO8PR2 -> acyl acids + glycerophosphatidylcholine + lysophosphatidylcholine_C10H22NO7P | cytoplasm | - | SPO22 [YIL073C] | -
Lysophospholipase 3 | lysophosphatidylcholine_C10H22NO7P -> acyl acids + glycerophosphatidylcholine | cytoplasm | - | PLB2 [YMR006C] or PLB1 [YMR008C] or PLB3 [YOL011W] | -
Lipase 5 | triglycerides_C6H5O6R3 -> acyl acids + diglycerides_C5H6O5R2 | cytoplasm | - | TGL2 [YDR058C] or TGL4 [YKR089C] or TGL3 [YMR313C] or TGL5 [YOR081C] | -
Phosphatidylinositol 3-kinase VPS34 | 1-phosphatidyl-1D-myo-inositols_C11H17O13PR2 + ATP_C10H16N5O13P3 -> 1-phosphatidyl-1D-myo-inositol 3-phosphates_C11H18O16P2R2 + ADP_C10H15N5O10P2 | cytoplasm | - | VPS34 [YLR240W] | -
3-Isopropylmalate 3-methyltransferase | 3-Carboxy-2-hydroxy-4-methylpentanoate_C7H12O5 + S-adenosyl-L-methionine_C15H22N6O5S -> 3-isopropylmalate-methyl-ester_C8H14O5 + S-adenosyl-L-homocysteine_C14H20N6O5S | cytoplasm | - | TMT1 [YER175C] | -
GMP synthase [glutamine-hydrolyzing] | ATP_C10H16N5O13P3 + L-glutamine_C5H10N2O3 + xanthosine 5'-phosphate_C10H13N4O9P -> AMP_C10H14N5O7P + GMP_C10H14N5O8P + L-glutamate_C5H9NO4 + diphosphate_H4O7P2 | cytoplasm | - | GUA1 [YMR217W] | -
5'-nucleotidase | xanthosine 5'-phosphate_C10H13N4O9P -> phosphate_H3O4P + xanthosine_C10H12N4O6 | cytoplasm | - | - | -
3,4-dihydroxy-2-butanone-4-phosphate synthase | D-ribulose 5-phosphate_C5H11O8P -> 3,4-dihydroxy-2-butanone 4-phosphate_C4H9O6P + formate_CH2O2 | cytoplasm | - | - | -
Elongation of fatty acids protein 1 | lauroyl-CoA_C33H58N7O17P3S + malonyl-CoA_C24H38N7O19P3S -> 3-keto-C14-CoA + CO2_CO2 + coenzyme A_C21H36N7O16P3S | cytoplasm | - | ELO1 [YJL196C] | -
Acyl-coenzyme A oxidase | lauroyl-CoA_C33H58N7O17P3S + oxygen -> hydrogen peroxide_H2O2 + trans-delta2-dodecaenoyl-CoA | cytoplasm | - | POX1 [YGL205W] | -
Acyl-coenzyme A oxidase | decanoyl-CoA_C31H54N7O17P3S + oxygen -> hydrogen peroxide_H2O2 + trans-delta2-decaenoyl-CoA | cytoplasm | - | POX1 [YGL205W] | -
3-oxoacyl-[acyl-carrier-protein] synthase | butyryl-[acp] + malonyl-[acp] -> 3-oxohexanoyl-[acp] + CO2_CO2 + acyl-carrier protein_HSR | cytoplasm | - | FAS2 [YPL231W] | -
3-oxoacyl-[acyl-carrier-protein] synthase | hexanoyl-[acp] + malonyl-[acp] -> 3-oxooctanoyl-[acp] + CO2_CO2 + acyl-carrier protein_HSR | cytoplasm | - | FAS2 [YPL231W] | -
3-oxoacyl-[acyl-carrier-protein] synthase | malonyl-[acp] + octanoyl-[acp] -> 3-oxodecanoyl-[acp] + CO2_CO2 + acyl-carrier protein_HSR | cytoplasm | - | FAS2 [YPL231W] | -
3-oxoacyl-[acyl-carrier-protein] synthase | decanoyl-[acp] + malonyl-[acp] -> 3-oxododecanoyl-[acp] + CO2_CO2 + acyl-carrier protein_HSR | cytoplasm | - | FAS2 [YPL231W] | -
3-oxoacyl-[acyl-carrier-protein] synthase | dodecanoyl-[acp] + malonyl-[acp] -> 3-oxotetradecanoyl-[acp] + CO2_CO2 + acyl-carrier protein_HSR | cytoplasm | - | FAS2 [YPL231W] | -
3-oxoacyl-[acyl-carrier-protein] synthase | malonyl-[acp] + tetradecanoyl-[acp] -> 3-oxohexadecanoyl-[acp] + CO2_CO2 + acyl-carrier protein_HSR | cytoplasm | - | FAS2 [YPL231W] | -
3-oxoacyl-[acyl-carrier-protein] synthase | hexadecanoyl-[acp] + malonyl-[acp] -> 3-oxostearoyl-[acp] + CO2_CO2 + acyl-carrier protein_HSR | cytoplasm | - | FAS2 [YPL231W] | -
Sterol esterase 1 | ergosterol-ester -> acyl acids + ergosterol_C28H44O | cytoplasm | - | TGL1 [YKL140W] or YEH1 [YLL012W] | -
Threonine synthase | O-phospho-4-hydroxy-L-threonine_C4H10NO7P -> 4-hydroxy-L-threonine_C4H9NO4 + phosphate_H3O4P | cytoplasm | - | THR4 [YCR053W] | -
Aspartate carbamoyltransferase | L-aspartate_C4H7NO4 + carbamoyl phosphate_CH4NO5P -> N-carbamoyl-L-aspartate_C5H8N2O5 + phosphate_H3O4P | cytoplasm | - | URA2 [YJL130C] | -
Dihydroorotase | N-carbamoyl-L-aspartate_C5H8N2O5 <-> (S)-dihydroorotate_C5H6N2O4 | cytoplasm | - | URA4 [YLR420W] | -
Isoamyl acetate-hydrolyzing esterase | isoamyl acetate_C7H14O2 -> Isoamyl alcohol_C5H12O + acetate_C2H4O2 | cytoplasm | - | IAH1 [YOR126C] | -
Acyl-[acyl-carrier-protein] hydrolase | stearoyl-[acp] -> acyl-carrier protein_HSR + stearic acid_C18H36O2 | cytoplasm | - | FAS1 [YKL182W] | -
Acyl-[acyl-carrier-protein] hydrolase | hexadecanoyl-[acp] -> acyl-carrier protein_HSR + palmitic acid_C16H32O2 | cytoplasm | - | FAS1 [YKL182W] | -
Acyl-[acyl-carrier-protein] hydrolase | tetradecanoyl-[acp] -> acyl-carrier protein_HSR + myristic acid_C14H28O2 | cytoplasm | - | FAS1 [YKL182W] | -
Acyl-[acyl-carrier-protein] hydrolase | dodecanoyl-[acp] -> acyl-carrier protein_HSR + lauric acid_C12H24O2 | cytoplasm | - | FAS1 [YKL182W] | -
Acyl-[acyl-carrier-protein] hydrolase | decanoyl-[acp] -> acyl-carrier protein_HSR + decanoic acid_C10H20O2 | cytoplasm | - | FAS1 [YKL182W] | -
Ribonucleoside-triphosphate reductase | ATP_C10H16N5O13P3 + thioredoxin dithiol_C6H9NO2S2R2 -> dATP_C10H16N5O12P3 + thioredoxin disulfide_C6H7NO2S2R2 | cytoplasm | - | - | -
Ribonucleoside-triphosphate reductase | GTP_C10H16N5O14P3 + thioredoxin dithiol_C6H9NO2S2R2 -> dGTP_C10H16N5O13P3 + thioredoxin disulfide_C6H7NO2S2R2 | cytoplasm | - | - | -
glucan 1,4-alpha-glucosidase | glycogen_C24H42O21 -> D-Glucose | cytoplasm | - | GDB1 [YPR184W] | -
Trehalose synthase complex regulatory subunit TPS3 | UDP-glucose_C15H24N2O17P2 + alpha-D-glucose 6-phosphate_C6H13O9P -> UDP_C9H14N2O12P2 + alpha,alpha'-trehalose 6-phosphate_C12H23O14P | cytoplasm | - | TSL1 [YML100W] or TPS3 [YMR261C] | -
Chitin deacetylase 1 | chitin -> acetate_C2H4O2 + chitosan | cytoplasm | - | CDA1 [YLR307W] or CDA2 [YLR308W] | -
Glucose-6-phosphate isomerase | alpha-D-glucose 6-phosphate_C6H13O9P <-> beta-D-glucose 6-phosphate_C6H13O9P | cytoplasm | - | PGI1 [YBR196C] | -
Lysyl-tRNA synthetase, cytoplasmic | ATP_C10H16N5O13P3 + L-lysine_C6H14N2O2 + tRNA(Lys) -> AMP_C10H14N5O7P + L-lysyl-tRNA(Lys) + diphosphate_H4O7P2 | cytoplasm | - | KRS1 [YDR037W] | -
L-tyrosine N-formyltransferase | 10-formyltetrahydrofolate_C20H23N7O7 + L-tyrosine_C9H11NO3 -> 5,6,7,8-Tetrahydrofolate_C19H23N7O6 + N-Formyl-L-tyrosine_C10H11NO4 | cytoplasm | - | DIT1 [YDR403W] | -
Tyrosyl-tRNA synthetase, cytoplasmic | ATP_C10H16N5O13P3 + L-tyrosine_C9H11NO3 + tRNA(Tyr) -> AMP_C10H14N5O7P + L-tyrosyl-tRNA(Tyr) + diphosphate_H4O7P2 | cytoplasm | - | TYS1 [YGR185C] | -
Dimethylallyltranstransferase | dimethylallyl diphosphate_C5H12O7P2 + isopentenyl diphosphate_C5H12O7P2 -> diphosphate_H4O7P2 + geranyl diphosphate_C10H20O7P2 | cytoplasm | - | ERG20 [YJL167W] | -
Geranyltranstransferase | geranyl diphosphate_C10H20O7P2 + isopentenyl diphosphate_C5H12O7P2 -> 2-trans,6-trans-farnesyl diphosphate_C15H28O7P2 + diphosphate_H4O7P2 | cytoplasm | - | ERG20 [YJL167W] | -
Squalene synthetase | 2 2-trans,6-trans-farnesyl diphosphate_C15H28O7P2 -> diphosphate_H4O7P2 + presqualene diphosphate_C30H52O7P2 | cytoplasm | - | ERG9 [YHR190W] | -
Isopentenyl-diphosphate Delta-isomerase | isopentenyl diphosphate_C5H12O7P2 <-> dimethylallyl diphosphate_C5H12O7P2 | cytoplasm | - | IDI1 [YPL117C] | -
GTP cyclohydrolase 1 | GTP_C10H16N5O14P3 -> 7,8-dihydroneopterin 3'-triphosphate_C9H16N5O13P3 + formate_CH2O2 | cytoplasm | - | FOL2 [YGR267C] | -
Alkaline phosphatase | 7,8-dihydroneopterin 3'-triphosphate_C9H16N5O13P3 -> 7,8-dihydroneopterin_C9H13N5O4 + 3 phosphate_H3O4P | cytoplasm | - | PHO8 [YDR481C] | -
Dihydroneopterin aldolase | 7,8-dihydroneopterin_C9H13N5O4 -> 2-amino-6-(hydroxymethyl)-7,8-dihydropteridin-4-ol_C7H9N5O2 + glycolaldehyde_C2H4O2 | cytoplasm | - | FOL1 [YNL256W] | -
2-amino-4-hydroxy-6-hydroxymethyldihydropteridine pyrophosphokinase | 2-amino-6-(hydroxymethyl)-7,8-dihydropteridin-4-ol_C7H9N5O2 + ATP_C10H16N5O13P3 -> (2-amino-4-hydroxy-7,8-dihydropteridin-6-yl)methyl trihydrogen diphosphate_C7H11N5O8P2 + AMP_C10H14N5O7P | cytoplasm | - | FOL1 [YNL256W] | -
Dihydropteroate synthase | 2-amino-6-(hydroxymethyl)-7,8-dihydropteridin-4-ol_C7H9N5O2 + 4-aminobenzoate_C7H7NO2 -> dihydropteroate_C14H14N6O3 | cytoplasm | - | FOL1 [YNL256W] | -
Dihydroneopterin triphosphate pyrophosphorylase | 7,8-dihydroneopterin 3'-triphosphate_C9H16N5O13P3 -> 7,8-dihydroneopterin 3'-phosphate_C9H14N5O7P + diphosphate_H4O7P2 | cytoplasm | - | - | -
ATPase GET3 | 7,8-dihydroneopterin 3'-phosphate_C9H14N5O7P -> 7,8-dihydroneopterin_C9H13N5O4 + phosphate_H3O4P | cytoplasm | - | GET3 [YDL100C] | -
GTP diphosphohydrolase | GTP_C10H16N5O14P3 -> GMP_C10H14N5O8P + 2 phosphate_H3O4P | cytoplasm | - | YND1 [YER005W] | -
GTP cyclohydrolase-2 | GTP_C10H16N5O14P3 -> 2,5-diamino-6-hydroxy-4-(5'-phosphoribosylamino)-pyrimidine_C9H16N5O8P + diphosphate_H4O7P2 + formate_CH2O2 | cytoplasm | - | RIB1 [YBL033C] | -
5-amino-6-(5-phosphoribosylamino)uracil reductase | 2,5-diamino-6-hydroxy-4-(5'-phosphoribosylamino)-pyrimidine_C9H16N5O8P -> 5-amino-6-(5-phosphoribosylamino)uracil_C9H15N4O9P + NH3_H3N | cytoplasm | - | RIB7 [YBR153W] | -
Nucleoside triphosphatase | GTP_C10H16N5O14P3 -> guanosine_C10H13N5O5 + 3 phosphate_H3O4P | cytoplasm | - | - | -
Guanosine kinase | ATP_C10H16N5O13P3 + guanosine_C10H13N5O5 -> ADP_C10H15N5O10P2 + GMP_C10H14N5O8P | cytoplasm | - | - | -
Uridine nucleosidase | guanosine_C10H13N5O5 -> D-ribose_C5H10O5 + guanine_C5H5N5O | cytoplasm | - | URH1 [YDR400W] | -
Uridine kinase | GTP_C10H16N5O14P3 + cytidine_C9H13N3O5 -> CMP_C9H14N3O8P + GDP_C10H15N5O11P2 | cytoplasm | - | URK1 [YNR012W] | -
CMP glycosylase | CMP_C9H14N3O8P -> D-ribose 5-phosphate_C5H11O8P + cytosine_C4H5N3O | cytoplasm | - | - | -
Cytosine deaminase | cytosine_C4H5N3O -> NH3_H3N + uracil_C4H4N2O2 | cytoplasm | - | FCY1 [YPR062W] | -
5'-nucleotidase | CMP_C9H14N3O8P -> cytidine_C9H13N3O5 + phosphate_H3O4P | cytoplasm | - | - | -
Thiamine pyrophosphokinase | ATP_C10H16N5O13P3 + thiamin diphosphate_C12H18N4O7P2S -> ADP_C10H15N5O10P2 + thiamin triphosphate_C12H19N4O10P3S | cytoplasm | - | THI80 [YOR143C] | -
Pyridoxine kinase | ATP_C10H16N5O13P3 + pyridoxal_C8H9NO3 -> ADP_C10H15N5O10P2 + pyridoxal 5'-phosphate_C8H10NO6P | cytoplasm | - | BUD16 [YEL029C] or BUD17 [YNR027W] | -
Shikimate kinase | ATP_C10H16N5O13P3 + shikimate_C7H10O5 -> ADP_C10H15N5O10P2 + shikimate 3-phosphate_C7H11O8P | cytoplasm | - | ARO1 [YDR127W] | -
Pyridoxine kinase | ATP_C10H16N5O13P3 + pyridoxamine_C8H12N2O2 -> ADP_C10H15N5O10P2 + pyridoxamine 5'-phosphate_C8H13N2O5P | cytoplasm | - | - | -
Pyridoxamine 5'-phosphate oxidase | oxygen + pyridoxamine 5'-phosphate_C8H13N2O5P -> NH3_H3N + hydrogen peroxide_H2O2 + pyridoxal 5'-phosphate_C8H10NO6P | cytoplasm | - | PDX3 [YBR035C] | -
Hypothetical enzyme | pyridoxamine 5'-phosphate_C8H13N2O5P -> phosphate_H3O4P + pyridoxamine_C8H12N2O2 | cytoplasm | - | - | -
Malate synthase 2, glyoxysomal | acetyl-CoA_C23H38N7O17P3S + glyoxylate_C2H2O3 -> coenzyme A_C21H36N7O16P3S + malate_C4H6O5 | cytoplasm | - | - | -
N-terminal acetyltransferase A complex subunit NAT1 | acetyl-CoA_C23H38N7O17P3S + peptide -> Nalpha-acetylpeptide + coenzyme A_C21H36N7O16P3S | cytoplasm | - | NAT1 [YDL040C] or NAT2 [YGR147C] | -
2-isopropylmalate synthase | 3-methyl-2-oxobutanoate_C5H8O3 + acetyl-CoA_C23H38N7O17P3S -> 3-Carboxy-3-hydroxy-4-methylpentanoate_C7H12O5 + coenzyme A_C21H36N7O16P3S | cytoplasm | - | LEU9 [YOR108W] | -
Carnitine acetyltransferase | acetyl-CoA_C23H38N7O17P3S + carnitinium_C7H15NO3 -> O-acetylcarnitine_C9H17NO4 + coenzyme A_C21H36N7O16P3S | cytoplasm | - | YAT2 [YER024W] | -
Inositol phosphosphingolipids phospholipase C | inositol-phosphoryl-P-ceramide -> 1D-myo-inositol 3-phosphate_C6H13O9P + P-ceramide | cytoplasm | - | ISC1 [YER019W] | -
Asparagine synthetase [glutamine-hydrolyzing] 1 | ATP_C10H16N5O13P3 + L-aspartate_C4H7NO4 + L-glutamine_C5H10N2O3 -> AMP_C10H14N5O7P + L-asparagine_C4H8N2O3 + L-glutamate_C5H9NO4 + diphosphate_H4O7P2 | cytoplasm | - | ASN2 [YGR124W] or ASN1 [YPR145W] | -
L-asparaginase 1 | L-asparagine_C4H8N2O3 -> L-aspartate_C4H7NO4 + NH3_H3N | cytoplasm | - | ASP1 [YDR321W] or ASP3-1 [YLR155C] or ASP3-2 [YLR157C] or ASP3-3 [YLR158C] or ASP3-4 [YLR160C] | -
Aspartyl-tRNA synthetase, cytoplasmic | ATP_C10H16N5O13P3 + L-aspartate_C4H7NO4 + tRNA(Asp) -> AMP_C10H14N5O7P + L-aspartyl-tRNA(Asp) + diphosphate_H4O7P2 | cytoplasm | - | DPS1 [YLL018C] | -
Aspartokinase | ATP_C10H16N5O13P3 + L-aspartate_C4H7NO4 -> 4-phospho-L-aspartate_C4H8NO7P + ADP_C10H15N5O10P2 | cytoplasm | - | HOM3 [YER052C] | -
Aspartate alpha-decarboxylase | L-aspartate_C4H7NO4 -> CO2_CO2 + beta-alanine_C3H7NO2 | cytoplasm | - | - | -
Asparaginyl-tRNA synthetase, cytoplasmic | ATP_C10H16N5O13P3 + L-asparagine_C4H8N2O3 + transfer RNA -> AMP_C10H14N5O7P + L-asparaginyl-tRNA(Asn) + diphosphate_H4O7P2 | cytoplasm | - | DED81 [YHR019C] | -
Leucyl-tRNA synthetase, cytoplasmic | ATP_C10H16N5O13P3 + L-leucine_C6H13NO2 + tRNA(Leu) -> AMP_C10H14N5O7P + L-leucyl-tRNA(Leu) + diphosphate_H4O7P2 | cytoplasm | - | CDC60 [YPL160W] | -
Adenylate cyclase | ATP_C10H16N5O13P3 -> 3',5'-cyclic AMP_C10H12N5O6P + diphosphate_H4O7P2 | cytoplasm | - | CYR1 [YJL005W] | -
Dihydroxyacetone kinase 1 | ATP_C10H16N5O13P3 + glycerone_C3H6O3 -> ADP_C10H15N5O10P2 + glycerone phosphate_C3H7O6P | cytoplasm | - | DAK2 [YFL053W] or DAK1 [YML070W] | -
Ethanolamine kinase | ATP_C10H16N5O13P3 + ethanolamine_C2H7NO -> ADP_C10H15N5O10P2 + ethanolamine phosphate_C2H8NO4P | cytoplasm | - | EKI1 [YDR147W] | -
Mevalonate kinase | (R)-mevalonate_C6H12O4 + ATP_C10H16N5O13P3 -> (R)-5-phosphomevalonate_C6H13O7P + ADP_C10H15N5O10P2 | cytoplasm | - | ERG12 [YMR208W] | -
FAD synthetase | ATP_C10H16N5O13P3 + FMN_C17H21N4O9P -> FAD_C27H33N9O15P2 + diphosphate_H4O7P2 | cytoplasm | - | FAD1 [YDL045C] | -
Riboflavin kinase | ATP_C10H16N5O13P3 + riboflavin_C17H20N4O6 -> ADP_C10H15N5O10P2 + FMN_C17H21N4O9P | cytoplasm | - | FMN1 [YDR236C] | -
Acid phosphatase PHO11 | FMN_C17H21N4O9P -> phosphate_H3O4P + riboflavin_C17H20N4O6 | cytoplasm | - | PHO11 [YAR071W] or PHO12 [YHR215W] | -
Phenylalanyl-tRNA synthetase alpha chain | ATP_C10H16N5O13P3 + L-phenylalanine_C9H11NO2 + tRNA(Phe) -> AMP_C10H14N5O7P + L-phenylalanyl-tRNA(Phe) + diphosphate_H4O7P2 | cytoplasm | - | FRS2 [YFL022C] and FRS1 [YLR060W] | -
Glucokinase GLK1 | ATP_C10H16N5O13P3 + beta-D-glucose_C6H12O6 -> ADP_C10H15N5O10P2 + beta-D-glucose 6-phosphate_C6H13O9P | cytoplasm | - | GLK1 [YCL040W] | -
Glutaminyl-tRNA synthetase | tRNA(Gln) + ATP_C10H16N5O13P3 + L-glutamine_C5H10N2O3 -> AMP_C10H14N5O7P + L-glutaminyl-tRNA(Gln) + diphosphate_H4O7P2 | cytoplasm | - | GLN4 [YOR168W] | -
ATP phosphoribosyltransferase | 5-phospho-alpha-D-ribose 1-diphosphate_C5H13O14P3 + ATP_C10H16N5O13P3 -> 1-(5-phospho-D-ribosyl)-ATP_C15H25N5O20P4 + diphosphate_H4O7P2 | cytoplasm | - | HIS1 [YER055C] | -
Phosphoribosyl-ATP pyrophosphohydrolase | 1-(5-phospho-D-ribosyl)-ATP_C15H25N5O20P4 -> diphosphate_H4O7P2 + phosphoribosyl-AMP_C15H23N5O14P2 | cytoplasm | - | HIS4 [YCL030C] | -
Phosphoribosyl-AMP cyclohydrolase | phosphoribosyl-AMP_C15H23N5O14P2 -> 1-(5-phospho-D-ribosyl)-5-[(5-phospho-D-ribosylamino)methylideneamino]imidazole-4-carboxamide_C15H25N5O15P2 | cytoplasm | - | HIS4 [YCL030C] | -
1-(5-phosphoribosyl)-5-[(5-phosphoribosylamino)methylideneamino] imidazole-4-carboxamide isomerase | 1-(5-phospho-D-ribosyl)-5-[(5-phospho-D-ribosylamino)methylideneamino]imidazole-4-carboxamide_C15H25N5O15P2 -> 5-[(5-phospho-1-deoxy-D-ribulos-1-ylamino)methylideneamino]-1-(5-phospho-D-ribosyl)imidazole-4-carboxamide_C15H25N5O15P2 | cytoplasm | - | HIS6 [YIL020C] | -
Imidazole glycerol phosphate synthase hisHF | 5-[(5-phospho-1-deoxy-D-ribulos-1-ylamino)methylideneamino]-1-(5-phospho-D-ribosyl)imidazole-4-carboxamide_C15H25N5O15P2 + L-glutamine_C5H10N2O3 -> 5-amino-1-(5-phospho-D-ribosyl)imidazole-4-carboxamide_C9H15N4O8P + D-erythro-1-(imidazol-4-yl)glycerol 3-phosphate_C6H11N2O6P + L-glutamate_C5H9NO4 | cytoplasm | - | HIS7 [YBR248C] | -
Imidazoleglycerol-phosphate dehydratase | D-erythro-1-(imidazol-4-yl)glycerol 3-phosphate_C6H11N2O6P -> 3-(imidazol-4-yl)-2-oxopropyl phosphate_C6H9N2O5P | cytoplasm | - | HIS3 [YOR202W] | -
Hexokinase-1 | ATP_C10H16N5O13P3 + beta-D-glucose_C6H12O6 -> ADP_C10H15N5O10P2 + alpha-D-glucose 6-phosphate_C6H13O9P | cytoplasm | - | HXK1 [YFR053C] or HXK2 [YGL253W] | -
nicotinamide-nucleotide adenylyltransferase | ATP_C10H16N5O13P3 + nicotinamide mononucleotide_C11H15N2O8P -> NAD(+)_C21H27N7O14P2 + diphosphate_H4O7P2 | cytoplasm | - | NMA2 [YGR010W] | -
Aminodeoxychorismate lyase | 4-amino-4-deoxychorismate_C10H11NO5 -> 4-aminobenzoate_C7H7NO2 + pyruvate_C3H4O3 | cytoplasm | - | - | -
Chorismate mutase | chorismate_C10H10O6 -> prephenate_C10H10O6 | cytoplasm | - | ARO7 [YPR060C] | -
Prephenate dehydratase | prephenate_C10H10O6 -> CO2_CO2 + phenylpyruvate_C9H8O3 | cytoplasm | - | PHA2 [YNL316C] | -
Anthranilate synthase component 1 | L-glutamine_C5H10N2O3 + chorismate_C10H10O6 -> L-glutamate_C5H9NO4 + anthranilate_C7H7NO2 + pyruvate_C3H4O3 | cytoplasm | - | TRP2 [YER090W] or TRP3 [YKL211C] | -
Anthranilate synthase component 1 | chorismate_C10H10O6 -> 4-hydroxybenzoate_C7H6O3 + pyruvate_C3H4O3 | cytoplasm | - | TRP2 [YER090W] or TRP3 [YKL211C] | -
Geranylgeranyl transferase type-2 subunit beta | 4-hydroxybenzoate_C7H6O3 + all-trans-nonaprenyl diphosphate_C45H76O7P2 -> 3-nonaprenyl-4-hydroxybenzoate_C52H78O3 + diphosphate_H4O7P2 | cytoplasm | - | - | -
Phenylacrylic acid decarboxylase | 3-nonaprenyl-4-hydroxybenzoate_C52H78O3 -> 2-nonaprenylphenol + CO2_CO2 | cytoplasm | - | PAD1 [YDR538W] | -
2-octaprenylphenol hydroxylase | 2-nonaprenylphenol + oxygen -> 2-nonaprenyl-6-hydroxyphenol | cytoplasm | - | - | -
Hexaprenyl pyrophosphate synthetase, mitochondrial | 4-hydroxybenzoate_C7H6O3 + all-trans-nonaprenyl diphosphate_C45H76O7P2 -> 3-nonaprenyl-4-hydroxybenzoate_C52H78O3 + diphosphate_H4O7P2 | cytoplasm | - | COQ1 [YBR003W] or SRT1 [YMR101C] or COQ2 [YNR041C] or COX10 [YPL172C] or (BET2 [YPR176C] and BET4 [YJL031C] and CDC43 [YGL155W]) | -
Protein farnesyltransferase subunit beta | 4-hydroxybenzoate_C7H6O3 + all-trans-nonaprenyl diphosphate_C45H76O7P2 -> 3-nonaprenyl-4-hydroxybenzoate_C52H78O3 + diphosphate_H4O7P2 | cytoplasm | - | RAM1 [YDL090C] and RAM2 [YKL019W] | -
Dehydrodolichyl diphosphate synthetase | 4-hydroxybenzoate_C7H6O3 + all-trans-nonaprenyl diphosphate_C45H76O7P2 -> 3-nonaprenyl-4-hydroxybenzoate_C52H78O3 + diphosphate_H4O7P2 | cytoplasm | - | RER2 [YBR002C] | -
Isoleucyl-tRNA synthetase, cytoplasmic | ATP_C10H16N5O13P3 + L-isoleucine_C6H13NO2 + tRNA(Ile) -> AMP_C10H14N5O7P + L-isoleucyl-tRNA(Ile) + diphosphate_H4O7P2 | cytoplasm | - | ILS1 [YBL076C] | -
5-formyltetrahydrofolate cyclo-ligase | 10-formyltetrahydrofolate_C20H23N7O7 + ATP_C10H16N5O13P3 -> 5-methyltetrahydrofolate_C20H25N7O6 + ADP_C10H15N5O10P2 + phosphate_H3O4P | cytoplasm | - | - | -
Glutaminase A | L-glutamine_C5H10N2O3 -> L-glutamate_C5H9NO4 + NH3_H3N | cytoplasm | - | - | -
Phosphatidylserine decarboxylase proenzyme 2 | phosphatidylserine_C8H12NO10PR2 -> CO2_CO2 + phosphatidylethanolamines_C7H12NO8PR2 | cytoplasm | - | PSD2 [YGR170W] | -
Inositol phosphosphingolipids phospholipase C | inositol-phosphoryl-D-ceramide -> 1D-myo-inositol 3-phosphate_C6H13O9P + D-ceramide | cytoplasm | - | ISC1 [YER019W] | -
Allophanate hydrolase | urea-1-carboxylate_C2H4N2O3 -> 2 CO2_CO2 + 2 NH3_H3N | cytoplasm | - | DUR12 [YBR208C] | -
Dolichyl-phosphate-mannose--protein mannosyltransferase 1 | dolichyl phosphate D-mannose_C31H55O9P -> dolichyl phosphate + mannan_C6H10O5 | cytoplasm | - | PMT2 [YAL023C] or PMT5 [YDL093W] or PMT1 [YDL095W] or PMT6 [YGR199W] or PMT4 [YJR143C] or PMT3 [YOR321W] | -
Valyl-tRNA synthetase, mitochondrial | ATP_C10H16N5O13P3 + L-valine_C5H11NO2 + tRNA(Val) -> AMP_C10H14N5O7P + L-valyl-tRNA(Val) + diphosphate_H4O7P2 | cytoplasm | - | VAS1 [YGR094W] | -
Xanthine phosphoribosyltransferase 1 | 5-phospho-alpha-D-ribose 1-diphosphate_C5H13O14P3 + xanthine_C5H4N4O2 -> diphosphate_H4O7P2 + xanthosine 5'-phosphate_C10H13N4O9P | cytoplasm | - | XPT1 [YJR133W] | -
Hypothetical enzyme | 3 malonyl-CoA_C24H38N7O19P3S -> 2 CO2_CO2 + 2 coenzyme A_C21H36N7O16P3S + pimeloyl-CoA_C28H46N7O19P3S | cytoplasm | - | - | -
(DL)-glycerol-3-phosphatase 2 | thiamin monophosphate_C12H17N4O4PS -> phosphate_H3O4P + thiamin_C12H17N4OS | cytoplasm | - | - | -
Thiamine pyrophosphokinase | ATP_C10H16N5O13P3 + thiamin_C12H17N4OS -> AMP_C10H14N5O7P + thiamin diphosphate_C12H18N4O7P2S | cytoplasm | - | THI80 [YOR143C] | -
Probable amidase | 4-guanidinobutanamide_C5H12N4O -> 4-guanidinobutanoate_C5H11N3O2 + NH3_H3N | cytoplasm | - | AMD2 [YDR242W] or HER2 [YMR293C] | -
Probable amidase | 2-phenylacetamide_C8H9NO -> NH3_H3N + phenylacetic acid_C8H8O2 | cytoplasm | - | AMD2 [YDR242W] | -
Probable amidase | indole-3-acetamide_C10H10N2O -> NH3_H3N + indole-3-acetate_C10H9NO2 | cytoplasm | - | AMD2 [YDR242W] | -
Phosphatidate cytidylyltransferase | CTP_C9H16N3O14P3 + phosphatidate_C5H7O8PR2 <-> CDP-diacylglycerol_C14H19N3O15P2R2 + diphosphate_H4O7P2 | mitochondrion | - | CDS1 [YBR029C] | -
CDP-diacylglycerol--serine O-phosphatidyltransferase | CDP-diacylglycerol_C14H19N3O15P2R2 + L-serine_C3H7NO3 <-> CMP_C9H14N3O8P + phosphatidylserine_C8H12NO10PR2 | mitochondrion | - | CHO1 [YER026C] | -
CDP-diacylglycerol--glycerol-3-phosphate 3-phosphatidyltransferase | CDP-diacylglycerol_C14H19N3O15P2R2 + sn-glycerol 3-phosphate_C3H9O6P <-> CMP_C9H14N3O8P + phosphatidylglycerophosphate_C8H14O13P2R2 | mitochondrion | - | PGS1 [YCL004W] | -
Phosphatidylglycerol phosphate phosphatase A | phosphatidylglycerophosphate_C8H14O13P2R2 -> phosphate_H3O4P + phosphatidylglycerol_C8H13O10PR2 | mitochondrion | - | - | -
ATP synthase complex, mitochondrial | ADP_C10H15N5O10P2 + phosphate_H3O4P -> ATP_C10H16N5O13P3 + 3 H(+) | mitochondrion | - | ATP1 [YBL099W] and ATP15 [YPL271W] and ATP16 [YDL004W] and ATP6 [Q0085] and ATP3 [YBR039W] and VMA2 [YBR127C] and ATP4 [YPL078C] and ATP5 [YDR298C] and ATP17 [YDR377W] and ATP2 [YJR121W] and ATP7 [YKL016C] and ATP14 [YLR295C] and ATP8 [Q0080] and OLI1 [Q0130] and ATP19 [YOL077W-A] and ATP20 [YPR020W] and VMA1 [YDL185W] and VMA3 [YEL027W] and VMA8 [YEL051W] and VMA7 [YGR020C] and VMA16 [YHR026W] and VMA10 [YHR039C-A] and VMA5 [YKL080W] and VMA6 [YLR447C] and STV1 [YMR054W] and VPH1 [YOR270C] and VMA4 [YOR332W] and VMA11 [YPL234C] and VMA13 [YPR036W] and INH1 [YDL181W] and TIM11 [YDR322C-A] | -
Acetylglutamate kinase | ATP_C10H16N5O13P3 + N-acetyl-L-glutamate_C7H11NO5 -> ADP_C10H15N5O10P2 + N-acetyl-L-gamma-glutamyl phosphate_C7H12NO8P | mitochondrion | - | ARG56 [YER069W] | -
Adenylate kinase 2 | AMP_C10H14N5O7P + GTP_C10H16N5O14P3 <-> ADP_C10H15N5O10P2 + GDP_C10H15N5O11P2 | mitochondrion | - | ADK2 [YER170W] | -
Adenylate kinase 2 | AMP_C10H14N5O7P + ITP_C10H15N4O14P3 <-> ADP_C10H15N5O10P2 + IDP_C10H14N4O11P2 | mitochondrion | - | ADK2 [YER170W] | -
Succinyl-CoA ligase [ADP-forming] subunit alpha, mitochondrial | ATP_C10H16N5O13P3 + coenzyme A_C21H36N7O16P3S + itaconate_C5H6O4 <-> ADP_C10H15N5O10P2 + itaconyl-CoA_C26H40N7O19P3S + phosphate_H3O4P | mitochondrion | - | LSC1 [YOR142W] | -
Succinyl-CoA ligase [ADP-forming] subunit beta, mitochondrial | ATP_C10H16N5O13P3 + coenzyme A_C21H36N7O16P3S + succinate_C4H6O4 <-> ADP_C10H15N5O10P2 + phosphate_H3O4P + succinyl-CoA_C25H40N7O19P3S | mitochondrion | - | LSC2 [YGR244C] | -
Purine nucleoside phosphorylase | adenosine_C10H13N5O4 + phosphate_H3O4P <-> adenine_C5H5N5 + alpha-D-ribose 1-phosphate_C5H11O8P | mitochondrion | - | PNP1 [YLR209C] | -
Purine nucleoside phosphorylase | guanosine_C10H13N5O5 + phosphate_H3O4P <-> alpha-D-ribose 1-phosphate_C5H11O8P + guanine_C5H5N5O | mitochondrion | - | PNP1 [YLR209C] | -
5-aminolevulinate synthase, mitochondrial | glycine_C2H5NO2 + succinyl-CoA_C25H40N7O19P3S -> 5-aminolevulinate_C5H9NO3 + CO2_CO2 + coenzyme A_C21H36N7O16P3S | mitochondrion | - | HEM1 [YDR232W] | -
Glycine dehydrogenase [decarboxylating], mitochondrial | glycine_C2H5NO2 + lipoamide_C8H15NOS2 <-> CO2_CO2 + S-aminomethyldihydrolipoylprotein_C9H19N2OS2R | mitochondrion | - | GCV2 [YMR189W] | -
Homoisocitrate dehydrogenase, mitochondrial | NAD(+)_C21H27N7O14P2 + homoisocitrate_C7H10O7 <-> 2-oxoadipate_C6H8O5 + CO2_CO2 + NADH_C21H29N7O14P2 | mitochondrion | - | LYS12 [YIL094C] | -
Non-enzymatic reaction | oxaloglutarate_C7H8O7 <-> 2-oxoadipate_C6H8O5 + CO2_CO2 | mitochondrion | - | - | -
oxoglutarate dehydrogenase (lipoamide) | 2-oxoglutarate_C5H6O5 + lipoamide_C8H15NOS2 <-> CO2_CO2 + S-Succinyldihydrolipoamide_C12H21NO4S2 | mitochondrion | - | KGD2 [YDR148C] and LPD1 [YFL018C] and KGD1 [YIL125W] | -
oxoglutarate dehydrogenase (dihydrolipoamide S-succinyltransferase) | S-Succinyldihydrolipoamide_C12H21NO4S2 + coenzyme A_C21H36N7O16P3S <-> dihydrolipoamide_C8H17NOS2 + succinyl-CoA_C25H40N7O19P3S | mitochondrion | - | KGD2 [YDR148C] and LPD1 [YFL018C] and KGD1 [YIL125W] | -
Dihydrolipoyl dehydrogenase, mitochondrial | NAD(+)_C21H27N7O14P2 + dihydrolipoamide_C8H17NOS2 -> NADH_C21H29N7O14P2 + lipoamide_C8H15NOS2 | mitochondrion | - | KGD2 [YDR148C] and LPD1 [YFL018C] and KGD1 [YIL125W] | -
Acyl carrier protein, mitochondrial | NADH_C21H29N7O14P2 + ubiquinone-9_C54H82O4 -> NAD(+)_C21H27N7O14P2 + ubiquinol | mitochondrion | - | (ACP1 [YKL192C] and CEM1 [YER061C] and MCT1 [YOR221C] and OAR1 [YKL055C]) or NDI1 [YML120C] | -
Alcohol dehydrogenase 3, mitochondrial | NAD(+)_C21H27N7O14P2 + ethanol_C2H6O <-> NADH_C21H29N7O14P2 + acetaldehyde_C2H4O | mitochondrion | - | ADH3 [YMR083W] | -
Aldehyde dehydrogenase 5, mitochondrial | (S)-lactaldehyde_C3H6O2 + NAD(+)_C21H27N7O14P2 <-> (S)-lactate_C3H6O3 + NADH_C21H29N7O14P2 | mitochondrion | - | ALD5 [YER073W] | -
Cytochrome b2, mitochondrial | (S)-lactate_C3H6O3 + 2 ferricytochrome c -> 2 ferrocytochrome c + pyruvate_C3H4O3 | mitochondrion | - | CYB2 [YML054C] | -
Cytochrome c oxidase subunit 1 | 6 H(+) + 4 ferrocytochrome c + oxygen -> 4 ferricytochrome c | mitochondrion | - | COX1 [Q0045] and COX2 [Q0250] and COX3 [Q0275] and COX9 [YDL067C] and COX4 [YGL187C] and COX13 [YGL191W] and COX6 [YHR051W] and CYC1 [YJR048W] and COX12 [YLR038C] and COX8 [YLR395C] and COX7 [YMR256C] and COX5A [YNL052W] | -
D-lactate dehydrogenase [cytochrome] 1, mitochondrial | (R)-lactate_C3H6O3 + 2 ferricytochrome c -> 2 ferrocytochrome c + pyruvate_C3H4O3 | mitochondrion | - | DLD1 [YDL174C] | -
Ferrocytochrome-c:hydrogen-peroxide oxidoreductase | Hydrogen peroxide_H2O2 + 2 ferrocytochrome c -> 2 ferricytochrome c | mitochondrion | - | CYC1 [YJR048W] and CCP1 [YKR066C] | -
Cytochrome b-c1 complex subunit Rieske, mitochondrial | 1.5 H(+) + 2 ferricytochrome c + ubiquinol -> 2 ferrocytochrome c + ubiquinone-9_C54H82O4 | mitochondrion | - | RIP1 [YEL024W] and COB [Q0105] and CYT1 [YOR065W] and COR1 [YBL045C] and QCR2 [YPR191W] and QCR2 [YPR191W] and QCR6 [YFR033C] and QCR7 [YDR529C] and QCR8 [YJL166W] and QCR9 [YGR183C] and QCR10 [YHR001W-A] | -
Ubiquinol:ferricytochrome-c oxidoreductase | Ubiquinone-6_C19H26O4 + 2 ferrocytochrome c -> Ubiquinol-6_C19H28O4 + 2 ferricytochrome c | mitochondrion | - | COB [Q0105] and COR1 [YBL045C] and QCR7 [YDR529C] and RIP1 [YEL024W] and QCR6 [YFR033C] and QCR9 [YGR183C] and QCR10 [YHR001W-A] and QCR8 [YJL166W] and CYC1 [YJR048W] and CYT1 [YOR065W] and QCR2 [YPR191W] | -
Acetolactate synthase catalytic subunit, mitochondrial | 2-oxobutanoate_C4H6O3 + pyruvate_C3H4O3 -> CO2_CO2 + acetohydroxybutyrate_C6H10O4 | mitochondrion | - | ILV2 [YMR108W] and ILV6 [YCL009C] | -
Ketol-acid reductoisomerase, mitochondrial | NADPH_C21H30N7O17P3 + acetohydroxybutyrate_C6H10O4 -> (2R,3R)-2,3-dihydroxy-3-methylpentanoate_C6H12O4 + NADP(+)_C21H28N7O17P3 | mitochondrion | - | ILV5 [YLR355C] | -
Dihydroxy-acid dehydratase, mitochondrial | (2R,3R)-2,3-dihydroxy-3-methylpentanoate_C6H12O4 -> 3-methyl-2-oxopentanoate_C6H10O3 | mitochondrion | - | ILV3 [YJR016C] | -
Branched-chain-amino-acid aminotransferase, mitochondrial | 3-methyl-2-oxopentanoate_C6H10O3 + glutamate_C5H9NO4 <-> 2-oxoglutarate_C5H6O5 + L-isoleucine_C6H13NO2 | mitochondrion | - | BAT1 [YHR208W] | -
Aspartate aminotransferase, mitochondrial | glutamate_C5H9NO4 + oxaloacetate_C4H4O5 <-> 2-oxoglutarate_C5H6O5 + L-aspartate_C4H7NO4 | mitochondrion | - | AAT1 [YKL106W] | -
Branched-chain-amino-acid aminotransferase, mitochondrial | 4-methyl-2-oxopentanoate_C6H10O3 + glutamate_C5H9NO4 <-> 2-oxoglutarate_C5H6O5 + L-leucine_C6H13NO2 | mitochondrion | - | BAT1 [YHR208W] | -
Alpha-ketoglutarate dehydrogenase | 2-oxoglutarate_C5H6O5 + NAD(+)_C21H27N7O14P2 + coenzyme A_C21H36N7O16P3S -> CO2_CO2 + NADH_C21H29N7O14P2 + succinyl-CoA_C25H40N7O19P3S | mitochondrion | - | KGD2 [YDR148C] and LPD1 [YFL018C] and KGD1 [YIL125W] | -
Malate dehydrogenase, mitochondrial | NAD(+)_C21H27N7O14P2 + malate_C4H6O5 <-> NADH_C21H29N7O14P2 + oxaloacetate_C4H4O5 | mitochondrion | - | MDH1 [YKL085W] | -
NADH-ubiquinone oxidoreductase, mitochondrial | NADH_C21H29N7O14P2 + ubiquinone-9_C54H82O4 -> NAD(+)_C21H27N7O14P2 + ubiquinol | mitochondrion | - | - | -
Potassium-activated aldehyde dehydrogenase, mitochondrial | NAD(+)_C21H27N7O14P2 + acetaldehyde_C2H4O -> NADH_C21H29N7O14P2 + acetate_C2H4O2 | mitochondrion | - | ALD4 [YOR374W] | -
Heme O monooxygenase, mitochondrial | Heme O + NADH_C21H29N7O14P2 + O2_O2 -> Heme A + NAD(+)_C21H27N7O14P2 | mitochondrion | - | ARH1 [YDR376W] and COX15 [YER141W] and YAH1 [YPL252C] | -
Isocitrate dehydrogenase [NAD] subunit 1, mitochondrial | NAD(+)_C21H27N7O14P2 + isocitrate_C6H8O7 -> 2-oxoglutarate_C5H6O5 + CO2_CO2 + NADH_C21H29N7O14P2 | mitochondrion | - | IDH1 [YNL037C] and IDH2 [YOR136W] | -
Homocitrate synthase, cytosolic isozyme | 2-oxoglutarate_C5H6O5 + acetyl-CoA_C23H38N7O17P3S -> coenzyme A_C21H36N7O16P3S + homocitrate_C7H10O7 | mitochondrion | - | LYS20 [YDL182W] | -
Dihydrolipoyllysine-residue acetyltransferase component of pyruvate dehydrogenase complex, mitochondrial | S-acetyldihydrolipoamide_C10H19NO2S2 + coenzyme A_C21H36N7O16P3S -> acetyl-CoA_C23H38N7O17P3S + dihydrolipoamide_C8H17NOS2 | mitochondrion | - | LAT1 [YNL071W] | -
Citrate synthase, mitochondrial | acetyl-CoA_C23H38N7O17P3S + oxaloacetate_C4H4O5 -> citrate_C6H8O7 + coenzyme A_C21H36N7O16P3S | mitochondrion | - | CIT1 [YNR001C] or CIT3 [YPR001W] | -
Aconitate hydratase, mitochondrial | citrate_C6H8O7 <-> isocitrate_C6H8O7 | mitochondrion | - | ACO2 [YJL200C] or ACO1 [YLR304C] | -
Isocitrate dehydrogenase [NADP], mitochondrial | NADP(+)_C21H28N7O17P3 + isocitrate_C6H8O7 -> NADPH_C21H30N7O17P3 + oxalosuccinate_C6H6O7 | mitochondrion | - | IDP1 [YDL066W] | -
N-acetyl-gamma-glutamyl-phosphate reductase | N-acetyl-L-gamma-glutamyl phosphate_C7H12NO8P + NADPH_C21H30N7O17P3 -> N-acetyl-L-glutamate 5-semialdehyde_C7H11NO4 + NADP(+)_C21H28N7O17P3 + phosphate_H3O4P | mitochondrion | - | ARG56 [YER069W] | -